Ribosome biogenesis in eukaryotes - Cutibacterium acnes hdn-1
KEGG pathway pacn03008
Organism: Cutibacterium acnes hdn-1 (Prokaryotes > Bacteria > Actinomycetota > Cutibacterium)
Projected from a reference pathway through KEGG orthologs, so not all of it need apply to this organism.
Only part of this genome's gene assignments is listed here.
Class: Genetic Information Processing > Translation

[Genes]
- TIA1EST1_07245: ribonuclease III [K03685; EC 3.1.26.3]
- TIA1EST1_08055: oligoribonuclease [K13288; EC 3.1.-.-]
